One subsystem of iCN718 strain model 470.1737, a genome-scale metabolic model of Acinetobacter baumannii strain 470.1737: 11 reactions and 11 genes.

- L-Cystathionine + H2O → L-Homocysteine + Ammonium + Pyruvate in the cytosol. Cystathionine b-lyase (EC 4.4.1.8), encoded by ABAYE0405.
- 5-Methyltetrahydrofolate + L-Homocysteine ⇌ H+ + L-Methionine + 5,6,7,8-Tetrahydrofolate in the cytosol. Methionine synthase (EC 2.1.1.13), encoded by ABAYE2822.
- ATP C10H12N5O13P3 + L-Methionine + TRNA(Met) → AMP C10H12N5O7P + L-Methionyl-tRNA (Met) + Diphosphate in the cytosol. Methionyl-tRNA synthetase (EC 6.1.1.10), encoded by metG [ABAYE3031].
- 10-Formyltetrahydrofolate + L-Methionyl-tRNA (Met) → N-Formylmethionyl-tRNA + H+ + 5,6,7,8-Tetrahydrofolate in the cytosol. Methionyl-tRNA formyltransferase (EC 2.1.2.9), encoded by ABAYE0022.
- ATP C10H12N5O13P3 + H2O + L-Methionine → S-Adenosyl-L-methionine + Phosphate + Diphosphate in the cytosol. Methionine adenosyltransferase (EC 2.5.1.6), encoded by ABAYE2118.
- H+ + L-Homocysteine + 5 Methyltetrahydropteroyltri L glutamate C25H36N8O12 ⇌ Tetrahydropteroyltri L glutamate C24H34N8O12 + L-Methionine in the cytosol. MS_1, encoded by glyA [ABAYE1171].
- Hydrogen sulfide + O-Succinyl-L-homoserine ⇌ L-Homocysteine + Succinate in the cytosol. O succinylhomoserine lyase  H2S (EC 2.5.1.-, 2.5.1.48), encoded by ABAYE1970.
- O Acetyl L homoserine C6H11NO4 + Hydrogen sulfide ⇌ Acetate + L-Homocysteine in the cytosol. O-aceytlhomoserine thiol lyase, encoded by ABAYE0264.
- O Acetyl L homoserine C6H11NO4 + Reduced thioredoxin + Thiosulfate ⇌ Acetate + H+ + L-Homocysteine + Sulfite + Oxidized thioredoxin in the cytosol. HCYSS2, encoded by ABAYE0264.
- S-Adenosyl-L-homocysteine + H2O ⇌ Adenine + S-Ribosyl-L-homocysteine in the cytosol. S-adenosylhomocysteine nucleosidase (EC 3.2.2.9), encoded by ABAYE3028 or ABAYE3846.
- Acetyl-CoA + L-Homoserine ⇌ O Acetyl L homoserine C6H11NO4 + CoA in the cytosol. Homoserine O trans acetylase (EC 2.3.1.31), encoded by ABAYE3293.

Genes: ABAYE0405, ABAYE2822, metG, ABAYE0022, ABAYE2118, ABAYE3028, ABAYE3846, ABAYE3293, ABAYE1970, ABAYE0264, glyA

Subsystem: Methionine metabolism